Cardiolipin Biosynthesis CL(11:0/i-13:0/i-14:0/18:2(9Z,11Z)) (SMP0187400)

Organism: Homo sapiens
Category: Metabolite Pathway / Metabolic

Summary:
Cardiolipin (CL) is an important component of the inner mitochondrial membrane where it constitutes about 20% of the total lipid composition. It is essential for the optimal function of numerous enzymes that are involved in mitochondrial energy metabolism (Wikipedia). Cardiolipin biosynthesis occurs mainly in the mitochondria, but there also exists an alternative synthesis route for CDP-diacylglycerol that takes place in the endoplasmic reticulum. This second route may supplement this pathway. All membrane-localized enzymes are coloured dark green in the image. First, dihydroxyacetone phosphate (or glycerone phosphate) from glycolysis is used by the cytosolic enzyme glycerol-3-phosphate dehydrogenase [NAD(+)] to synthesize sn-glycerol 3-phosphate. Second, the mitochondrial outer membrane enzyme glycerol-3-phosphate acyltransferase esterifies an acyl-group to the sn-1 position of sn-glycerol 3-phosphate to form 1-acyl-sn-glycerol 3-phosphate (lysophosphatidic acid or LPA). Third, the enzyme 1-acyl-sn-glycerol-3-phosphate acyltransferase converts LPA into phosphatidic acid (PA or 1,2-diacyl-sn-glycerol 3-phosphate) by esterifying an acyl-group to the sn-2 position of the glycerol backbone. PA is then transferred to the inner mitochondrial membrane to continue cardiolipin synthesis. Fourth, magnesium-dependent phosphatidate cytidylyltransferase catalyzes the conversion of PA into CDP-diacylglycerol. Fifth, CDP-diacylglycerol--glycerol-3-phosphate 3-phosphatidyltransferase synthesizes phosphatidylglycerophosphate (PGP). Sixth, phosphatidylglycerophosphatase and protein-tyrosine phosphatase dephosphorylates PGP to form phosphatidylglycerol (PG). Last, cardiolipin synthase catalyzes the synthesis of cardiolipin by transferring a phosphatidyl group from a second CDP-diacylglycerol to PG. It requires a divalent metal cation cofactor.

Proteins:
Glycerol-3-phosphate dehydrogenase [NAD(+)], cytoplasmic (GPD1, P21695); 1-Acyl-sn-glycerol-3-phosphate acyltransferase epsilon (AGPAT5, Q9NUQ2); Phosphatidate cytidylyltransferase 2 (CDS2, O95674); CDP-diacylglycerol--glycerol-3-phosphate 3-phosphatidyltransferase, mitochondrial (PGS1, Q32NB8); Phosphatidylglycerophosphatase and protein-tyrosine phosphatase 1 (PTPMT1, Q8WUK0); Cardiolipin synthase (CRLS1, Q9UJA2); Glycerol-3-phosphate acyltransferase

Genes in the diagram:
GPAM

Metabolites:
CDP-DG(i-14:0/18:2(9Z,11Z)); Coenzyme A; Cytidine monophosphate; Cytidine triphosphate; Dihydroxyacetone phosphate; Glycerol 3-phosphate; Hydrogen Ion; Isotridecanoyl-CoA; NAD; NADH; PG(16:0/16:0); Phosphate; Pyrophosphate; Undecanoyl-CoA; Water

Reactions among these elements:
1. Dihydroxyacetone phosphate + NADH => Glycerol 3-phosphate + NAD; catalyst: Glycerol-3-phosphate dehydrogenase [NAD(+)], cytoplasmic (GPD1)

References:
PMID 16678169, PMID 21173190, PMID 22409430, PMID 18238778, PMID 16460752, PMID 24549054, PMID 7772607, PMID 14702039, PMID 17974005